One subsystem of Generated from BioCyc Pathway/Genome Database (SystemsBioinformatics/pub-data), a genome-scale metabolic model of an organism or community that the file does not name: 6 reactions and 7 genes.
The model file names no subsystems; reactions are grouped by the subsystem or pathway that their identifiers have in BiGG, VMH, KEGG or MetaCyc, so a group may be only a fragment of its pathway.

1. Chorismate pyruvate-lyase (amino-accepting), EC 4.1.3.27
   chorismate + L-glutamine → H+ + anthranilate + L-glutamate + pyruvate  (CCO-CYTOSOL)
   Genes: (BP3263) or (BP3264)

2. N-(5-Phospho-D-ribosyl)anthranilate:pyrophosphate, EC 2.4.2.18
   anthranilate + 5-phospho-alpha-D-ribose 1-diphosphate → N-(5-phosphoribosyl)-anthranilate + diphosphate  (CCO-CYTOSOL)
   Genes: BP3262

3. N-(5-Phospho-beta-D-ribosyl)anthranilate ketol-isomerase, EC 5.3.1.24
   N-(5-phosphoribosyl)-anthranilate → 1-(o-carboxyphenylamino)-1'-deoxyribulose 5'-phosphate  (CCO-CYTOSOL)
   Genes: BP1490

4. 1-(2-Carboxyphenylamino)-1-deoxy-D-ribulose-5-phosphate, EC 4.1.1.48
   H+ + 1-(o-carboxyphenylamino)-1'-deoxyribulose 5'-phosphate → (1S,2R)-1-C-(indol-3-yl)glycerol 3-phosphate + CO2 + H2O  (CCO-CYTOSOL)
   Genes: BP3261

5. (1S,2R)-1-C-(indol-3-yl)glycerol 3-phosphate, EC 4.1.2.8
   (1S,2R)-1-C-(indol-3-yl)glycerol 3-phosphate → indole + D-glyceraldehyde 3-phosphate  (CCO-CYTOSOL)
   Genes: (BP3589) or (BP3590)

6. L-Serine hydro-lyase (adding indoleglycerol-phosphate), EC 4.2.1.122
   L-serine + indole → L-tryptophan + H2O  (CCO-CYTOSOL)
   Genes: (BP3589) or (BP3590)

Genes: BP3589, BP3590, BP1490, BP3263, BP3264, BP3262, BP3261

Subsystem: TRPSYN-PWY, COMPLETE-ARO-PWY